Fatty acid biosynthesis in an organism or community that the file does not name
Subsystem of Pseudomonas_SEED_model (gregmedlock/psy_recon), a genome-scale metabolic model of an organism or community that the file does not name. It holds 29 reactions and 18 genes.
The model file names no subsystems; reactions are grouped by the subsystem or pathway that their identifiers have in BiGG, VMH, KEGG or MetaCyc, so a group may be only a fragment of its pathway.

1. Dodecanoyl acyl carrier protein malonyl CoA C acyltransferasedecarboxylating oxoacyl and enoyl reducing (rxn05324_c0), EC 1.3.1.9, 2.3.1.86
   NADH + 2 H+ + (2E)-Dodecenoyl-[acp] => NAD + Dodecanoyl-ACP  (cytosol_0)
   Genes: PSPTO_3721

2. dodecanoyl acyl carrier protein malonyl acyl carrier protein C acyltransferase decarboxylating (rxn05345_c0), EC 2.3.1.179, 2.3.1.180, 2.3.1.41
   Dodecanoyl-ACP + Malonyl-acyl-carrierprotein- => CO2 + 3-oxotetradecanoyl-acp + ACP  (cytosol_0)
   Genes: (PSPTO_1916 and (PSPTO_4683 or PSPTO_3830)) or PSPTO_2210

3. 3R 3 Hydroxytetradecanoyl acyl carrier protein NADP plus oxidoreductase (rxn05342_c0), EC 1.1.1.100, 2.3.1.85, 2.3.1.86
   NADP + HMA <=> NADPH + 3-oxotetradecanoyl-acp  (cytosol_0)
   Genes: PSPTO_4201 or PSPTO_4380 or PSPTO_3832 or PSPTO_3054 or PSPTO_2396

4. Acyl carrier protein acetyltransferase (rxn05458_c0)
   CoA + H+ + hexadecanoyl-acp <=> Palmitoyl-CoA + ACP  (cytosol_0)
   Genes: PSPTO_3833 or PSPTO_5081

5. Malonyl CoA acyl carrier protein S malonyltransferase (rxn05465_c0), EC 2.3.1.39, 2.3.1.85, 2.3.1.86
   H+ + Malonyl-CoA + ACP <=> CoA + Malonyl-acyl-carrierprotein-  (cytosol_0)
   Genes: PSPTO_5081 or PSPTO_3833

6. butyryl acyl carrier protein malonyl acyl carrier protein C acyltransferase decarboxylating (rxn05346_c0), EC 2.3.1.179, 2.3.1.180, 2.3.1.41
   Butyryl-ACP + Malonyl-acyl-carrierprotein- => CO2 + 3-Oxohexanoyl-[acp] + ACP  (cytosol_0)
   Genes: (PSPTO_1916 and (PSPTO_4683 or PSPTO_3830)) or PSPTO_2210

7. (3R)-3-Hydroxyhexanoyl-[acyl-carrier-protein]:NADP+ oxidoreductase (rxn05337_c0), EC 1.1.1.100, 2.3.1.85, 2.3.1.86
   NADP + D-3-Hydroxyhexanoyl-[acp] <=> NADPH + 3-Oxohexanoyl-[acp]  (cytosol_0)
   Genes: PSPTO_2396 or PSPTO_4380 or PSPTO_3054 or PSPTO_3832 or PSPTO_4201

8. fatty-acyl-ACP hydrolase (rxn08438_c0), EC 3.1.2.-, 3.1.2.14
   H2O + Octanoyl-ACP <=> H+ + octanoate + ACP  (cytosol_0)
   Genes: PSPTO_1559

9. acetyl-CoA:[acyl-carrier-protein] S-acetyltransferase (rxn05349_c0), EC 2.3.1.179, 2.3.1.180, 2.3.1.38
   Acetyl-CoA + ACP <=> CoA + Acetyl-ACP  (cytosol_0)
   Genes: (PSPTO_4683 or PSPTO_3830) and PSPTO_1916

10. Acyl acyl carrier protein malonyl acyl carrier protein C acyltransferase decarboxylating (rxn05347_c0), EC 2.3.1.179, 2.3.1.180, 2.3.1.41
   Malonyl-acyl-carrierprotein- + Acetyl-ACP => CO2 + Acetoacetyl-ACP + ACP  (cytosol_0)
   Genes: ((PSPTO_4683 or PSPTO_3830) and PSPTO_1916) or PSPTO_2210

11. (3R)-3-Hydroxybutanoyl-[acyl-carrier protein]:NADP+ oxidoreductase (rxn05339_c0), EC 1.1.1.100, 2.3.1.85, 2.3.1.86
   NADP + (R)-3-Hydroxybutanoyl-[acyl-carrier protein] <=> NADPH + Acetoacetyl-ACP  (cytosol_0)
   Genes: PSPTO_4201 or PSPTO_4380 or PSPTO_3054 or PSPTO_3832 or PSPTO_2396

12. fatty-acyl-ACP hydrolase (rxn08433_c0), EC 3.1.2.-, 3.1.2.14
   H2O + Decanoyl-ACP <=> H+ + Decanoate + ACP  (cytosol_0)
   Genes: PSPTO_1559

13. hexanoyl acyl carrier protein malonyl acyl carrier protein C acyltransferase decarboxylating (rxn05350_c0), EC 2.3.1.179, 2.3.1.180, 2.3.1.41
   H+ + Hexanoyl-ACP + Malonyl-acyl-carrierprotein- => CO2 + 3-oxooctanoyl-acp + ACP  (cytosol_0)
   Genes: ((PSPTO_3830 or PSPTO_4683) and PSPTO_1916) or PSPTO_2210

14. (3R)-3-Hydroxyoctanoyl-[acyl-carrier-protein]:NADP+ oxidoreductase (rxn05341_c0), EC 1.1.1.100, 2.3.1.85, 2.3.1.86
   NADP + (R)-3-Hydroxyoctanoyl-[acyl-carrier protein] <=> NADPH + H+ + 3-oxooctanoyl-acp  (cytosol_0)
   Genes: PSPTO_4201 or PSPTO_2396 or PSPTO_3832 or PSPTO_3054 or PSPTO_4380

15. Decanoyl acyl carrier protein malonyl acyl carrier protein C acyltransferase decarboxylating (rxn05348_c0), EC 2.3.1.179, 2.3.1.180, 2.3.1.41
   Decanoyl-ACP + Malonyl-acyl-carrierprotein- => CO2 + 3-oxododecanoyl-acp + ACP  (cytosol_0)
   Genes: ((PSPTO_4683 or PSPTO_3830) and PSPTO_1916) or PSPTO_2210

16. (3R)-3-Hydroxydodecanoyl-[acyl-carrier-protein]:NADP+ oxidoreductase (rxn05340_c0), EC 1.1.1.100, 2.3.1.85, 2.3.1.86
   NADP + D-3-Hydroxydodecanoyl-[acp] <=> NADPH + 3-oxododecanoyl-acp  (cytosol_0)
   Genes: PSPTO_4201 or PSPTO_2396 or PSPTO_3832 or PSPTO_3054 or PSPTO_4380

17. Tetradecanoyl acyl carrier protein malonyl acyl carrier protein C acyltransferase decarboxylating (rxn05344_c0), EC 2.3.1.179, 2.3.1.180, 2.3.1.41
   Myristoyl-ACP + Malonyl-acyl-carrierprotein- => CO2 + 3-oxohexadecanoyl-acp + ACP  (cytosol_0)
   Genes: ((PSPTO_4683 or PSPTO_3830) and PSPTO_1916) or PSPTO_2210

18. (3R)-3-Hydroxypalmitoyl-[acyl-carrier-protein]:NADP+ oxidoreductase (rxn05336_c0), EC 1.1.1.100, 2.3.1.85, 2.3.1.86
   NADP + R-3-hydroxypalmitoyl-acyl-carrierprotein- <=> NADPH + 3-oxohexadecanoyl-acp  (cytosol_0)
   Genes: PSPTO_4380 or PSPTO_3832 or PSPTO_3054 or PSPTO_2396 or PSPTO_4201

19. Octanoyl acyl carrier protein malonyl acyl carrier protein C acyltransferase decarboxylating (rxn05343_c0), EC 2.3.1.179, 2.3.1.180, 2.3.1.41
   Octanoyl-ACP + Malonyl-acyl-carrierprotein- => CO2 + 3-oxodecanoyl-acp + ACP  (cytosol_0)
   Genes: ((PSPTO_3830 or PSPTO_4683) and PSPTO_1916) or PSPTO_2210

20. (3R)-3-Hydroxydecanoyl-[acyl-carrier-protein]:NADP+ oxidoreductase (rxn05338_c0), EC 1.1.1.100, 2.3.1.85, 2.3.1.86
   NADP + (R)-3-Hydroxydecanoyl-[acyl-carrier protein] <=> NADPH + H+ + 3-oxodecanoyl-acp  (cytosol_0)
   Genes: PSPTO_2396 or PSPTO_3054 or PSPTO_3832 or PSPTO_4380 or PSPTO_4201

21. Decanoyl acyl carrier protein malonyl CoA C acyltransferasedecarboxylating oxoacyl and enoyl reducing (rxn05327_c0), EC 1.3.1.9, 2.3.1.86
   NADH + 2 H+ + (2E)-Decenoyl-[acp] => NAD + Decanoyl-ACP  (cytosol_0)
   Genes: PSPTO_3721

22. 3hydroxyacyl-acp dehydratase (c18:0) (rxn07578_c0), EC 4.2.1.-
   3-Hydroxystearoyl-[acp] <=> H2O + (2E)-Octadecenoyl-[acp]  (cytosol_0)
   Genes: PSPTO_2944

23. rxn07579 (rxn07579_c0), EC 1.3.1.-, 1.3.1.9
   NADH + H+ + (2E)-Octadecenoyl-[acp] <=> NAD + Stearoyl-[acyl-carrier protein]  (cytosol_0)
   Genes: PSPTO_3721

24. Butyryl acyl carrier protein malonyl CoA C acyltransferasedecarboxylating oxoacyl and enoyl reducing (rxn05322_c0), EC 1.3.1.9, 2.3.1.86
   NADH + 2 H+ + But-2-enoyl-[acyl-carrier protein] => NAD + Butyryl-ACP  (cytosol_0)
   Genes: PSPTO_3721

25. Octanoyl acyl carrier protein malonyl CoA C acyltransferasedecarboxylating oxoacyl and enoyl reducing (rxn05325_c0), EC 1.3.1.9, 2.3.1.86
   NADH + H+ + (2E)-Octenoyl-[acp] => NAD + Octanoyl-ACP  (cytosol_0)
   Genes: PSPTO_3721

26. Palmitate:CoA ligase (AMP-forming) (rxn00947_c0), EC 6.2.1.3
   ATP + CoA + Palmitate => PPi + AMP + H+ + Palmitoyl-CoA  (cytosol_0)
   Genes: PSPTO_4098 or PSPTO_4097 or PSPTO_4685 or PSPTO_2991

27. Hexadecanoyl acyl carrier protein malonyl CoA C acyltransferasedecarboxylating oxoacyl and enoyl reducing (rxn05328_c0), EC 1.3.1.9, 2.3.1.86
   NADH + H+ + (2E)-Hexadecenoyl-[acp] => NAD + hexadecanoyl-acp  (cytosol_0)
   Genes: PSPTO_3721

28. Tetradecanoyl acyl carrier protein malonyl CoA C acyltransferasedecarboxylating oxoacyl and enoyl reducing (rxn05323_c0), EC 1.3.1.9, 2.3.1.86
   NADH + 2 H+ + (2E)-Tetradecenoyl-[acp] => NAD + Myristoyl-ACP  (cytosol_0)
   Genes: PSPTO_3721

29. Hexanoyl acyl carrier protein malonyl CoA C acyltransferasedecarboxylating oxoacyl and enoyl reducing (rxn05326_c0), EC 1.3.1.9, 2.3.1.86
   NADH + H+ + (2E)-Hexenoyl-[acp] => NAD + Hexanoyl-ACP  (cytosol_0)
   Genes: PSPTO_3721

Genes: PSPTO_1916, PSPTO_4683, PSPTO_3830, PSPTO_2210, PSPTO_3721, PSPTO_3833, PSPTO_5081, PSPTO_4380, PSPTO_3832, PSPTO_3054, PSPTO_2396, PSPTO_4201, PSPTO_2944, PSPTO_1559, PSPTO_4098, PSPTO_4097, PSPTO_4685, PSPTO_2991